GCF_040093915.1 (pascalaldo/bigg_models_data): Glycolysis / Gluconeogenesis
Organism: an organism or community that the file does not name
25 reactions and 39 genes.
The model file names no subsystems; reactions are grouped by the subsystem or pathway that their identifiers have in BiGG, VMH, KEGG or MetaCyc, so a group may be only a fragment of its pathway.

- H2O + Salicin 6-phosphate <-> 2-(Hydroxymethyl)phenol + D-Glucose 6-phosphate in the cytosol. 6-phospho-beta-glucosidase (EC 3.2.1.86), encoded by CLOINNGCF_040093915_08470.
- D-Glucose 6-phosphate + H2O -> D-Glucose + Phosphate in the cytosol. Glucose-6-phosphate phosphatase (EC 3.1.3.58, 3.1.3.9), encoded by CLOINNGCF_040093915_00010 or CLOINNGCF_040093915_11230 or CLOINNGCF_040093915_18615 or CLOINNGCF_040093915_19085.
- D-Glucose (glc__bD_c) <-> D-Glucose (glc__D_c) in the cytosol. Aldose 1-epimerase (glucose), encoded by CLOINNGCF_040093915_06180.
- Alpha D-glucose <-> D-Glucose in the cytosol. GalMr_2, encoded by CLOINNGCF_040093915_07520.
- ATP + D-Glucose -> ADP + D-Glucose 6-phosphate + H+ in the cytosol. Hexokinase (D-glucose:ATP) (EC 2.7.1.1, 2.7.1.2), encoded by CLOINNGCF_040093915_00075 or CLOINNGCF_040093915_11145.
- D-Glucose 6-phosphate <-> D-Fructose 6-phosphate in the cytosol. Glucose-6-phosphate isomerase (EC 5.3.1.9), encoded by CLOINNGCF_040093915_02645 or CLOINNGCF_040093915_05960.
- Beta D glucose 6 phosphate <-> D-Fructose 6-phosphate in the cytosol. Glucose 6 phosphate isomerase (EC 5.3.1.9), encoded by CLOINNGCF_040093915_02645.
- ATP + D-Fructose 6-phosphate -> ADP + D-Fructose 1,6-bisphosphate + H+ in the cytosol. Phosphofructokinase (EC 2.7.1.11), encoded by CLOINNGCF_040093915_00140 or CLOINNGCF_040093915_12670.
- D-Fructose 1,6-bisphosphate <-> Dihydroxyacetone phosphate + Glyceraldehyde 3-phosphate in the cytosol. Fructose-bisphosphate aldolase (EC 4.1.2.13), encoded by CLOINNGCF_040093915_04215 or CLOINNGCF_040093915_06940 or CLOINNGCF_040093915_06995 or CLOINNGCF_040093915_08090 or CLOINNGCF_040093915_08335 or CLOINNGCF_040093915_11310 or CLOINNGCF_040093915_15170 or CLOINNGCF_040093915_15405.
- Dihydroxyacetone phosphate <-> Glyceraldehyde 3-phosphate in the cytosol. Triose-phosphate isomerase (EC 5.3.1.1), encoded by CLOINNGCF_040093915_16365 or CLOINNGCF_040093915_16370.
- Glyceraldehyde 3-phosphate + NAD+ + Phosphate <-> 3-Phospho-D-glyceroyl phosphate + H+ + NADH in the cytosol. Glyceraldehyde-3-phosphate dehydrogenase (EC 1.2.1.12, 1.2.1.59), encoded by CLOINNGCF_040093915_13155.
- 3-Phospho-D-glyceroyl phosphate + H+ + NADPH -> Glyceraldehyde 3-phosphate + NADP+ + Phosphate in the cytosol. Glyceraldehyde-3-phosphate dehydrogenase (NAD(P)+) (phosphorylating) (EC 1.2.1.13, 1.2.1.59), encoded by CLOINNGCF_040093915_13155.
- 3-Phospho-D-glycerate + ATP <-> 3-Phospho-D-glyceroyl phosphate + ADP in the cytosol. Phosphoglycerate kinase (EC 2.7.2.3), encoded by CLOINNGCF_040093915_16365.
- D-Fructose 1,6-bisphosphate + H2O -> D-Fructose 6-phosphate + Phosphate in the cytosol. Fructose-bisphosphatase (EC 3.1.3.11), encoded by CLOINNGCF_040093915_07545.
- Alpha-D-glucose 6 phosphate <-> D-Fructose 6-phosphate in the cytosol. Glucose-6-phosphateisomerase,glycosome, encoded by CLOINNGCF_040093915_02645.
- D-Glycerate 2-phosphate <-> H2O + Phosphoenolpyruvate in the cytosol. Enolase (EC 4.2.1.11), encoded by CLOINNGCF_040093915_13095.
- ADP + H+ + Phosphoenolpyruvate -> ATP + Pyruvate in the cytosol. Pyruvate kinase (EC 2.7.1.40), encoded by CLOINNGCF_040093915_00135 or CLOINNGCF_040093915_08540.
- L-Lactate + NAD+ <-> H+ + NADH + Pyruvate in the cytosol. L-lactate dehydrogenase (EC 1.1.1.27), encoded by CLOINNGCF_040093915_17460.
- CoA + 2 Oxidized ferredoxin + Pyruvate -> Acetyl-CoA + CO2 + 2 Reduced ferredoxin + H+ in the cytosol. Pyruvate-ferredoxin oxidoreductase (EC 1.2.7.1, 1.2.7.11), encoded by CLOINNGCF_040093915_07650.
- D-Glucose 1-phosphate + H2O -> D-Glucose + Phosphate in the cytosol. Glucose-1-phosphatase (EC 3.1.3.10), encoded by CLOINNGCF_040093915_07545 or CLOINNGCF_040093915_16495 or CLOINNGCF_040093915_18615.
- ATP + D-Glucose 1-phosphate + H+ -> ADPglucose + Diphosphate in the cytosol. Glucose-1-phosphate adenylyltransferase (EC 2.7.7.27), encoded by CLOINNGCF_040093915_01180 or CLOINNGCF_040093915_08205 or CLOINNGCF_040093915_08210 or (CLOINNGCF_040093915_08205 and CLOINNGCF_040093915_08210).
- ATP + Alpha D-glucose -> ADP + Alpha-D-glucose 6 phosphate + H+ in the cytosol. Glucokinase/hexokinase (glc-A), encoded by CLOINNGCF_040093915_11145.
- D-Glycerate 2-phosphate <-> 3-Phospho-D-glycerate in the cytosol. Phosphoglycerate mutase (EC 5.4.2.1, 5.4.2.11, 5.4.2.12), encoded by CLOINNGCF_040093915_02465 or CLOINNGCF_040093915_08140 or CLOINNGCF_040093915_11105 or CLOINNGCF_040093915_18840.
- Glycogen C6H10O5 -> Branching glycogen in the cytosol. 1,4-alpha-glucan branching enzyme (glycogen -> bglycogen) (EC 2.4.1.18), encoded by CLOINNGCF_040093915_13435.
- Branching glycogen -> Glycogen C6H10O5 in the cytosol. Glycogen debranching enzyme (bglycogen -> glycogen) (EC 2.4.1.18), no gene assigned.